Sesquiterpenoid and triterpenoid biosynthesis in Deinococcus geothermalis (strain DSM 11300)
Subsystem of Path2Models BMID000000140599, a genome-scale metabolic model of Deinococcus geothermalis (strain DSM 11300). It holds 2 reactions and 1 gene.
The model assigns no subsystems; reactions are grouped by the KEGG pathway of their KEGG reaction, so a group may be only a fragment of its pathway. Arrows are two-way because the pipeline did not curate directions.

1. farnesyl-diphosphate:farnesyl-diphosphate farnesyltransferase (MNXR59177_i), EC 2.5.1.-, 2.5.1.103, 2.5.1.21, 2.5.1.96
   2 Farnesyl diphosphate ⇌ diphosphate(3-) + presqualene diphosphate  (intracellular)
   Genes: MetaCyc_GHMU_539_MONOMER

2. presqualene-diphosphate diphosphate-lyase (reducing, squalene-forming) (MNXR8602_i), EC 1.3.1.-, 1.3.1.96, 2.5.1.21
   H(+) + presqualene diphosphate + NADPH ⇌ diphosphate(3-) + squalene + NADP(+)  (intracellular)
   Genes: MetaCyc_GHMU_539_MONOMER